gapseq_com (YunliEricHsieh/IMIC): glycine biosynthesis IV
Organism: an organism or community that the file does not name
3 reactions and 4 genes.
The model file names no subsystems; reactions are grouped by the subsystem or pathway that their identifiers have in BiGG, VMH, KEGG or MetaCyc, so a group may be only a fragment of its pathway.

1. L-threonine acetaldehyde-lyase (glycine-forming) (MNXR104833_c8)
   L-Threonine-c0 -> Glycine-c0 + Acetaldehyde-c0  (c 8)
   Genes: HLX50_09170

2. L-Allothreonine acetaldehyde-lyase (MNXR104834_c8_r)
   Glycine-c0 + Acetaldehyde-c0 -> L-Allothreonine-c0  (c 8)
   Genes: HLX50_04960 or HLX50_04980

3. L-Allothreonine acetaldehyde-lyase (MNXR104834_c8)
   L-Allothreonine-c0 -> Glycine-c0 + Acetaldehyde-c0  (c 8)
   Genes: HLX50_08295

Genes: HLX50_09170, HLX50_08295, HLX50_04960, HLX50_04980